BOFsensitivity_HTf1 (jdtibochab/sensitivityAnalysis): Transport, extracellular
Organism: an organism or community that the file does not name
69 reactions and 23 genes.

reaction | equation | compartment | EC | gene rule | PMID
nucleobase transport, fluorouracil (extracellular) | 5-Fluorouracil [extracellular] ⇌ 5-Fluorouracil [cytoplasm] | several | - | maker_Scaffold_5-augustus-gene-0.195 | -
5-Formyltetrahydrofolate uptake carrier, plasma membrane | 5-Formyltetrahydrofolate [extracellular] + H+ [extracellular] ⇌ 5-Formyltetrahydrofolate [cytoplasm] + H+ [cytoplasm] | several | - | - | -
nucleobase transport, 6-mercaptopurine (extracellular) | 6-Mercaptopurine [extracellular] ⇌ 6-Mercaptopurine [cytoplasm] | several | - | maker_Scaffold_5-augustus-gene-0.195 | -
acetate transport in via proton symport | Acetate [extracellular] ⇌ Acetate [cytoplasm] | several | - | - | -
adenine transport via diffusion | Adenine [extracellular] ⇌ Adenine [cytoplasm] | several | - | - | -
acetamide transport, extracellular | acetamide [extracellular] ⇌ acetamide [cytoplasm] | several | - | - | -
allantoin transport via diffusion | Allantoin [extracellular] ⇌ Allantoin [cytoplasm] | several | - | - | -
allantoate transport via diffusion | Allantoate [extracellular] ⇌ Allantoate [cytoplasm] | several | - | - | -
arginine transport, extracellular | L-Arginine [extracellular] ⇌ L-Arginine [cytoplasm] | several | - | - | -
citalopram transport (extracellular) | Citalopram [extracellular] ⇌ Citalopram [cytoplasm] | several | - | - | -
CO2 transport, extracellular | CO2 [extracellular] ⇌ CO2 [cytoplasm] | several | - | - | -
D-lactate transport out via proton symport | H+ [cytoplasm] + D-Lactate [cytoplasm] → H+ [extracellular] + D-Lactate [extracellular] | several | - | - | -
ethanol transport output via diffusion | Ethanol [cytoplasm] → Ethanol [extracellular] | several | - | - | -
ferrous iron uptake (GTP-dependent), plasma membrane | Fe2+ [extracellular] + GTP [cytoplasm] + H2O [cytoplasm] → Fe2+ [cytoplasm] + GDP [cytoplasm] + H+ [cytoplasm] + Phosphate [cytoplasm] | several | - | genemark_Scaffold_960-abinit-gene-0.8 | -
ferric iron uptake, plasma membrane | Fe3+ [extracellular] → Fe3+ [cytoplasm] | several | - | maker_Scaffold_1851-snap-gene-0.13 | -
ferric iron updtake (oxidizing), plasma membrane | 4 Fe2+ [extracellular] + 4 H+ [extracellular] + O2 [extracellular] → 4 Fe3+ [cytoplasm] + 2 H2O [extracellular] | several | 1.16.3.1 | maker_Scaffold_1851-snap-gene-0.13 | -
formate transport out via proton symport | Formate [cytoplasm] + H+ [cytoplasm] → Formate [extracellular] + H+ [extracellular] | several | - | maker_Scaffold_134-augustus-gene-0.162 | -
L-glutamine transport via diffusion | L-Glutamine [extracellular] ⇌ L-Glutamine [cytoplasm] | several | - | - | -
glycolate transport via diffusion | Glycolate [extracellular] ⇌ Glycolate [cytoplasm] | several | - | - | -
guanine transport via diffusion | Guanine [extracellular] ⇌ Guanine [cytoplasm] | several | - | - | -
H2O transport, extracellular | H2O [extracellular] ⇌ H2O [cytoplasm] | several | - | maker_Scaffold_899-augustus-gene-0.126 | -
hydrogen transport | H2 [cytoplasm] → H2 [extracellular] | several | - | - | -
H+-ATPase | ATP [cytoplasm] + H2O [cytoplasm] → ADP [cytoplasm] + H+ [extracellular] + Phosphate [cytoplasm] | several | - | (maker_Scaffold_805-snap-gene-0.132) or (maker_Scaffold_936-augustus-gene-0.59) | -
hco3 transport | H+ [extracellular] + Bicarbonate [extracellular] → H+ [cytoplasm] + Bicarbonate [cytoplasm] | several | - | - | -
Amino acid transporter (his-L), extracellular | H+ [extracellular] + L-Histidine [extracellular] ⇌ H+ [cytoplasm] + L-Histidine [cytoplasm] | several | - | maker_Scaffold_97-snap-gene-0.144 | -
hypoxanthine transport via diffusion | Hypoxanthine [extracellular] ⇌ Hypoxanthine [cytoplasm] | several | - | - | -
L-leucine transport via diffusion | L-Leucine [extracellular] ⇌ L-Leucine [cytoplasm] | several | - | - | -
lidocaine transport (extracellular) | Lidocaine [extracellular] ⇌ Lidocaine [cytoplasm] | several | - | - | -
monoethylglycinexylidide transport (extracellular) | Monoethylglycinexylidide [extracellular] ⇌ Monoethylglycinexylidide [cytoplasm] | several | - | - | -
Divalent cation (Mg2+) transport system, extracellular | Magnesium [extracellular] ⇌ Magnesium [cytoplasm] | several | - | - | -
ammonia transport, extracellular | H+ [extracellular] + Ammonium [extracellular] ⇌ H+ [cytoplasm] + Ammonium [cytoplasm] | several | - | - | -
nitrite transport, extracellular | Nitrite [extracellular] ⇌ Nitrite [cytoplasm] | several | - | maker_Scaffold_390-augustus-gene-0.114 | -
nitrate transport, extracellular | Nitrate [extracellular] ⇌ Nitrate [cytoplasm] | several | - | maker_Scaffold_390-augustus-gene-0.114 | -
O2 transport in via diffusion | O2 [extracellular] ⇌ O2 [cytoplasm] | several | - | - | -
ornithine transport via diffusion | L-Ornithine [extracellular] ⇌ L-Ornithine [cytoplasm] | several | - | - | -
Aminophospholipid translocase (pail18111Z160), extracellular | ATP [cytoplasm] + H2O [cytoplasm] + 1-Phosphatidyl-D-myo-inositol (1-(11Z)-octadecenoyl,2-hexadecanoyl, 18:1(11Z)/16:0) [cytoplasm] → ADP [cytoplasm] + H+ [cytoplasm] + 1-Phosphatidyl-D-myo-inositol (1-(11Z)-octadecenoyl,2-hexadecanoyl, 18:1(11Z)/16:0) [extracellular] + Phosphate [cytoplasm] | several | - | maker_Scaffold_571-augustus-gene-0.82 | -
Aminophospholipid translocase (pail1819Z160), extracellular | ATP [cytoplasm] + H2O [cytoplasm] + 1-Phosphatidyl-D-myo-inositol (1-(9Z)-octadecenoyl,2-hexadecanoyl, 18:1(9Z)/16:0) [cytoplasm] → ADP [cytoplasm] + H+ [cytoplasm] + 1-Phosphatidyl-D-myo-inositol (1-(9Z)-octadecenoyl,2-hexadecanoyl, 18:1(9Z)/16:0) [extracellular] + Phosphate [cytoplasm] | several | - | maker_Scaffold_571-augustus-gene-0.82 | -
Aminophospholipid translocase (pe1801819Z), extracellular | ATP [cytoplasm] + H2O [cytoplasm] + phosphatidylethanolamine (18:0/18:1(9Z)) [cytoplasm] → ADP [cytoplasm] + H+ [cytoplasm] + phosphatidylethanolamine (18:0/18:1(9Z)) [extracellular] + Phosphate [cytoplasm] | several | - | maker_Scaffold_571-augustus-gene-0.82 | -
Aminophospholipid translocase (pe1801829Z12Z), extracellular | ATP [cytoplasm] + H2O [cytoplasm] + phosphatidylethanolamine (18:0/18:2(9Z,12Z)) [cytoplasm] → ADP [cytoplasm] + H+ [cytoplasm] + phosphatidylethanolamine (18:0/18:2(9Z,12Z)) [extracellular] + Phosphate [cytoplasm] | several | - | maker_Scaffold_571-augustus-gene-0.82 | -
Aminophospholipid translocase (pe1801835Z9Z12Z), extracellular | ATP [cytoplasm] + H2O [cytoplasm] + phosphatidylethanolamine (18:0/18:3(5Z,9Z,12Z)) [cytoplasm] → ADP [cytoplasm] + H+ [cytoplasm] + phosphatidylethanolamine (18:0/18:3(5Z,9Z,12Z)) [extracellular] + Phosphate [cytoplasm] | several | - | maker_Scaffold_571-augustus-gene-0.82 | -
Aminophospholipid translocase (pe1801845Z9Z12Z15Z), extracellular | ATP [cytoplasm] + H2O [cytoplasm] + phosphatidylethanolamine (18:0/18:4(5Z,9Z,12Z,15Z)) [cytoplasm] → ADP [cytoplasm] + H+ [cytoplasm] + phosphatidylethanolamine (18:0/18:4(5Z,9Z,12Z,15Z)) [extracellular] + Phosphate [cytoplasm] | several | - | maker_Scaffold_571-augustus-gene-0.82 | -
Aminophospholipid translocase (pe18111Z1819Z), extracellular | ATP [cytoplasm] + H2O [cytoplasm] + phosphatidylethanolamine (18:1(11Z)/18:1(9Z)) [cytoplasm] → ADP [cytoplasm] + H+ [cytoplasm] + phosphatidylethanolamine (18:1(11Z)/18:1(9Z)) [extracellular] + Phosphate [cytoplasm] | several | - | maker_Scaffold_571-augustus-gene-0.82 | -
Aminophospholipid translocase (pe18111Z1829Z12Z), extracellular | ATP [cytoplasm] + H2O [cytoplasm] + phosphatidylethanolamine (18:1(11Z)/18:2(9Z,12Z)) [cytoplasm] → ADP [cytoplasm] + H+ [cytoplasm] + phosphatidylethanolamine (18:1(11Z)/18:2(9Z,12Z)) [extracellular] + Phosphate [cytoplasm] | several | - | maker_Scaffold_571-augustus-gene-0.82 | -
Aminophospholipid translocase (pe18111Z1835Z9Z12Z), extracellular | ATP [cytoplasm] + H2O [cytoplasm] + phosphatidylethanolamine (18:1(11Z)/18:3(5Z,9Z,12Z)) [cytoplasm] → ADP [cytoplasm] + H+ [cytoplasm] + phosphatidylethanolamine (18:1(11Z)/18:3(5Z,9Z,12Z)) [extracellular] + Phosphate [cytoplasm] | several | - | maker_Scaffold_571-augustus-gene-0.82 | -
Aminophospholipid translocase (pe18111Z1845Z9Z12Z15Z), extracellular | ATP [cytoplasm] + H2O [cytoplasm] + phosphatidylethanolamine (18:1(11Z)/18:4(5Z,9Z,12Z,15Z)) [cytoplasm] → ADP [cytoplasm] + H+ [cytoplasm] + phosphatidylethanolamine (18:1(11Z)/18:4(5Z,9Z,12Z,15Z)) [extracellular] + Phosphate [cytoplasm] | several | - | maker_Scaffold_571-augustus-gene-0.82 | -
Aminophospholipid translocase (pe1819Z1819Z), extracellular | ATP [cytoplasm] + H2O [cytoplasm] + phosphatidylethanolamine (18:1(9Z)/18:1(9Z)) [cytoplasm] → ADP [cytoplasm] + H+ [cytoplasm] + phosphatidylethanolamine (18:1(9Z)/18:1(9Z)) [extracellular] + Phosphate [cytoplasm] | several | - | maker_Scaffold_571-augustus-gene-0.82 | -
Aminophospholipid translocase (pe1819Z1829Z12Z), extracellular | ATP [cytoplasm] + H2O [cytoplasm] + phosphatidylethanolamine (18:1(9Z)/18:2(9Z,12Z)) [cytoplasm] → ADP [cytoplasm] + H+ [cytoplasm] + phosphatidylethanolamine (18:1(9Z)/18:2(9Z,12Z)) [extracellular] + Phosphate [cytoplasm] | several | - | maker_Scaffold_571-augustus-gene-0.82 | -
Aminophospholipid translocase (pe1819Z1835Z9Z12Z), extracellular | ATP [cytoplasm] + H2O [cytoplasm] + phosphatidylethanolamine (18:1(9Z)/18:3(5Z,9Z,12Z)) [cytoplasm] → ADP [cytoplasm] + H+ [cytoplasm] + phosphatidylethanolamine (18:1(9Z)/18:3(5Z,9Z,12Z)) [extracellular] + Phosphate [cytoplasm] | several | - | maker_Scaffold_571-augustus-gene-0.82 | -
Aminophospholipid translocase (pe1819Z1845Z9Z12Z15Z), extracellular | ATP [cytoplasm] + H2O [cytoplasm] + phosphatidylethanolamine (18:1(9Z)/18:4(5Z,9Z,12Z,15Z)) [cytoplasm] → ADP [cytoplasm] + H+ [cytoplasm] + phosphatidylethanolamine (18:1(9Z)/18:4(5Z,9Z,12Z,15Z)) [extracellular] + Phosphate [cytoplasm] | several | - | maker_Scaffold_571-augustus-gene-0.82 | -
Aminophospholipid translocase (pe1829Z12Z1835Z9Z12Z), extracellular | ATP [cytoplasm] + H2O [cytoplasm] + phosphatidylethanolamine (18:2(9Z,12Z)/18:3(5Z,9Z,12Z)) [cytoplasm] → ADP [cytoplasm] + H+ [cytoplasm] + phosphatidylethanolamine (18:2(9Z,12Z)/18:3(5Z,9Z,12Z)) [extracellular] + Phosphate [cytoplasm] | several | - | maker_Scaffold_571-augustus-gene-0.82 | -
Aminophospholipid translocase (pg18111Z160), extracellular | ATP [cytoplasm] + H2O [cytoplasm] + Phosphatidylglycerol (1-(11Z)-octadecenoyl,2-hexadecanoyl, 18:1(11Z)/16:0) [cytoplasm] → ADP [cytoplasm] + H+ [cytoplasm] + Phosphatidylglycerol (1-(11Z)-octadecenoyl,2-hexadecanoyl, 18:1(11Z)/16:0) [extracellular] + Phosphate [cytoplasm] | several | - | maker_Scaffold_571-augustus-gene-0.82 | -
Aminophospholipid translocase (pg1819Z160), extracellular | ATP [cytoplasm] + H2O [cytoplasm] + Phosphatidylglycerol (1-(9Z)-octadecenoyl,2-hexadecanoyl, 18:1(9Z)/16:0) [cytoplasm] → ADP [cytoplasm] + H+ [cytoplasm] + Phosphatidylglycerol (1-(9Z)-octadecenoyl,2-hexadecanoyl, 18:1(9Z)/16:0) [extracellular] + Phosphate [cytoplasm] | several | - | maker_Scaffold_571-augustus-gene-0.82 | -
Aminophospholipid translocase (pgp18111Z160), extracellular | ATP [cytoplasm] + H2O [cytoplasm] + Phosphatidylglycerophosphate (1-(11Z)-octadecenoyl,2-hexadecanoyl, 18:1(11Z)/16:0) [cytoplasm] → ADP [cytoplasm] + H+ [cytoplasm] + Phosphatidylglycerophosphate (1-(11Z)-octadecenoyl,2-hexadecanoyl, 18:1(11Z)/16:0) [extracellular] + Phosphate [cytoplasm] | several | - | maker_Scaffold_571-augustus-gene-0.82 | -
Aminophospholipid translocase (pgp1819Z160), extracellular | ATP [cytoplasm] + H2O [cytoplasm] + Phosphatidylglycerophosphate (1-(9Z)-octadecenoyl,2-hexadecanoyl, 18:1(9Z)/16:0) [cytoplasm] → ADP [cytoplasm] + H+ [cytoplasm] + Phosphatidylglycerophosphate (1-(9Z)-octadecenoyl,2-hexadecanoyl, 18:1(9Z)/16:0) [extracellular] + Phosphate [cytoplasm] | several | - | maker_Scaffold_571-augustus-gene-0.82 | -
phosphate transport, extracellular | H+ [extracellular] + Phosphate [extracellular] ⇌ H+ [cytoplasm] + Phosphate [cytoplasm] | several | - | (maker_Scaffold_708-augustus-gene-0.102) or (genemark_Scaffold_132-abinit-gene-0.10) or (maker_Scaffold_210-snap-gene-0.15) | -
D-ribose transport via diffusion | D-Ribose [extracellular] ⇌ D-Ribose [cytoplasm] | several | - | - | -
Selenite transport via diffusion, cytosol | Selenite [extracellular] ⇌ Selenite [cytoplasm] | several | - | - | -
Sulfate:Na+ symporter, extracellular | Sodium [extracellular] + Sulfate [extracellular] ⇌ Sodium [cytoplasm] + Sulfate [cytoplasm] | several | - | genemark_Scaffold_458-abinit-gene-0.18 | -
sulfate transport, extracellular | H+ [extracellular] + Sulfate [extracellular] ⇌ H+ [cytoplasm] + Sulfate [cytoplasm] | several | - | (genemark_Scaffold_811-abinit-gene-0.24) or (maker_Scaffold_608-augustus-gene-0.70) | -
succinate transport via diffusion | Succinate [extracellular] ⇌ Succinate [cytoplasm] | several | - | - | -
nucleobase transport, tegafur (extracellular) | Tegafur [extracellular] ⇌ Tegafur [cytoplasm] | several | - | maker_Scaffold_5-augustus-gene-0.195 | -
nucleobase transport, thioguanine (extracellular) | Thioguanine [extracellular] ⇌ Thioguanine [cytoplasm] | several | - | maker_Scaffold_5-augustus-gene-0.195 | -
Thiosulfate transport, extracellular | Thiosulfate [extracellular] ⇌ Thiosulfate [cytoplasm] | several | - | - | -
Urate permease | H+ [extracellular] + Urate [extracellular] ⇌ H+ [cytoplasm] + Urate [cytoplasm] | several | - | maker_Scaffold_5-augustus-gene-0.195 | -
Urea active transporter, extracellular | Sodium [extracellular] + Urea [extracellular] ⇌ Sodium [cytoplasm] + Urea [cytoplasm] | several | - | snap_masked_Scaffold_1283-abinit-gene-0.7 | -
The glucose/fructose:H+ symporter, STP13 | H+ [extracellular] + glc-A [extracellular] ⇌ alpha-D-glucose [cytoplasm] + H+ [cytoplasm] | several | - | (maker_Scaffold_522-augustus-gene-0.35) or (maker_Scaffold_128-snap-gene-0.153) or (maker_Scaffold_872-augustus-gene-0.29) or (maker_Scaffold_644-augustus-gene-0.82) or (maker_Scaffold_479-augustus-gene-0.63) or (maker_Scaffold_458-augustus-gene-0.106) | -
Biotin transport | btn [extracellular] ⇌ Biotin [chloroplast] | several | - | - | -
Thiamine transport | thm [extracellular] ⇌ Thiamin [chloroplast] | several | - | - | -
Nicotinamide transport | ncam ⇌ Nicotinamide | cytoplasm | - | - | -

Genes: maker_Scaffold_5-augustus-gene-0.195, genemark_Scaffold_960-abinit-gene-0.8, maker_Scaffold_1851-snap-gene-0.13, maker_Scaffold_134-augustus-gene-0.162, maker_Scaffold_899-augustus-gene-0.126, maker_Scaffold_805-snap-gene-0.132, maker_Scaffold_936-augustus-gene-0.59, maker_Scaffold_97-snap-gene-0.144, maker_Scaffold_390-augustus-gene-0.114, maker_Scaffold_571-augustus-gene-0.82, maker_Scaffold_708-augustus-gene-0.102, genemark_Scaffold_132-abinit-gene-0.10, maker_Scaffold_210-snap-gene-0.15, genemark_Scaffold_458-abinit-gene-0.18, genemark_Scaffold_811-abinit-gene-0.24, maker_Scaffold_608-augustus-gene-0.70, snap_masked_Scaffold_1283-abinit-gene-0.7, maker_Scaffold_522-augustus-gene-0.35, maker_Scaffold_128-snap-gene-0.153, maker_Scaffold_872-augustus-gene-0.29, maker_Scaffold_644-augustus-gene-0.82, maker_Scaffold_479-augustus-gene-0.63, maker_Scaffold_458-augustus-gene-0.106